Histidine metabolism in an organism or community that the file does not name
Subsystem of CHOtestFastaAA_SEED_model (natJimenez/eukaryo_methods), a genome-scale metabolic model of an organism or community that the file does not name. It holds 10 reactions and 1 gene.
The model file names no subsystems; reactions are grouped by the subsystem or pathway that their identifiers have in BiGG, VMH, KEGG or MetaCyc, so a group may be only a fragment of its pathway.

1. 1 5 phospho D ribosyl ATP diphosphate phospho alpha D ribosyl transferase d0, EC 2.4.2.17
   ATP + PRPP → PPi + H+ + Phosphoribosyl-ATP  (stroma_0)
   Genes: unknown gene

2. Phosphoribosyl-ATP pyrophosphohydrolase, EC 3.6.1.31
   H2O + Phosphoribosyl-ATP → PPi + 2 H+ + Phosphoribosyl-AMP  (stroma_0)
   Genes: unknown gene

3. 1-(5-phospho-D-ribosyl)-AMP 1,6-hydrolase, EC 3.5.4.19
   H2O + Phosphoribosyl-AMP ⇌ phosphoribosylformiminoaicar-phosphate  (stroma_0)
   Genes: unknown gene

4. N 5 Phospho D ribosylformimino 5 amino 1 5 phospho D ribosyl 4 imidazolecarboxamide ketol isomerase d0, EC 5.3.1.16
   H+ + phosphoribosylformiminoaicar-phosphate ⇌ phosphoribulosylformimino-AICAR-phosphate  (stroma_0)
   Genes: unknown gene

5. Imidazole-glycerol-3-phosphate synthase, EC 2.4.2.-, 4.1.3.-, 4.3.2.10
   L-Glutamine + phosphoribulosylformimino-AICAR-phosphate → L-Glutamate + 2 H+ + D-erythro-imidazol-glycerol-phosphate + AICAR  (stroma_0)
   Genes: unknown gene

6. 5-Amino-2-oxopentanoate:2-oxoglutarate aminotransferase, EC 2.6.1.9
   2-Oxoglutarate + L-histidinol-phosphate ⇌ L-Glutamate + imidazole acetol-phosphate  (stroma_0)
   Genes: unknown gene

7. D-erythro-1-(Imidazol-4-yl)glycerol 3-phosphate hydro-lyase, EC 4.2.1.19
   D-erythro-imidazol-glycerol-phosphate → H2O + imidazole acetol-phosphate  (stroma_0)
   Genes: unknown gene

8. L histidinol phosphate phosphatase d0, EC 3.1.3.15
   H2O + L-histidinol-phosphate ⇌ Phosphate + L-Histidinol  (stroma_0)
   Genes: unknown gene

9. L-Histidinol:NAD+ oxidoreductase, EC 1.1.1.23
   NAD + L-Histidinol ⇌ NADH + H+ + L-Histidinal  (stroma_0)
   Genes: EGW09718.1

10. L-Histidinal:NAD+ oxidoreductase, EC 1.1.1.23
   H2O + NAD + L-Histidinal ⇌ NADH + 2 H+ + L-Histidine  (stroma_0)
   Genes: EGW09718.1